One subsystem of SRR9220540.asm1 (Gibbons-Lab/2021_microbiome_course_data), a genome-scale metabolic model of an organism or community that the file does not name: 8 reactions and 13 genes.
The model file names no subsystems; reactions are grouped by the subsystem or pathway that their identifiers have in BiGG, VMH, KEGG or MetaCyc, so a group may be only a fragment of its pathway.

1. CAt6
   Calcium [cytosol] + Sodium [extracellular space] ⇌ Calcium [extracellular space] + Sodium [cytosol]
   Genes: k141_1791_5 or k141_585_27
   Rhea 29255, 29256; MetaNetX MNXR96460

2. 2-dehydro-3-deoxy-D-gluconate transport via proton symport, reversible
   2-Dehydro-3-deoxy-D-gluconate [extracellular space] + H+ [extracellular space] → 2-Dehydro-3-deoxy-D-gluconate [cytosol] + H+ [cytosol]
   Genes: k141_53_11
   Rhea 29943, 29944; MetaNetX MNXR138207

3. GALt2_3
   Beta D-Galactose [extracellular space] + H+ [extracellular space] → Beta D-Galactose [cytosol] + H+ [cytosol]

4. NAt6
   H+ [extracellular space] + Sodium [extracellular space] → H+ [cytosol] + Sodium [cytosol]
   Genes: k141_104_26 or k141_1913_2 or k141_1949_9 or k141_2318_3

5. D sorbitol transport in via proton symport
   H+ [extracellular space] + D-Sorbitol [extracellular space] → H+ [cytosol] + D-Sorbitol [cytosol]
   Genes: k141_1226_3
   MetaNetX MNXR104291

6. XANt3
   Uracil [extracellular space] + Xanthine [extracellular space] → Uracil [cytosol] + Xanthine [cytosol]
   Genes: k141_72_33

7. Major Facilitator(MFS) TCDB:2.A.18.6.3
   L-Aspartate [extracellular space] + Sodium [extracellular space] → L-Aspartate [cytosol] + Sodium [cytosol]
   Genes: k141_158_127 or k141_204_36 or k141_2276_13
   MetaNetX MNXR96086

8. Major Facilitator(MFS) TCDB:2.A.1.14.6
   Sodium [extracellular space] + Phosphate [extracellular space] → Sodium [cytosol] + Phosphate [cytosol]
   Genes: k141_667_10
   MetaNetX MNXR102849

Subsystem: Secondary transporters